filtered-Reactions.tbl (DriesClose/Validation-PaRMMoSaHN): methylaspartate cycle
Organism: an organism or community that the file does not name
22 reactions and 6 genes.

- H2O + Acetyl-CoA + Oxaloacetate -> H+ + CoA + Citrate in the cytosol. acetyl-CoA:oxaloacetate C-acetyltransferase (thioester-hydrolysing) (EC 2.3.3.3, 2.3.3.16, 2.3.3.1, 4.1.3.7), encoded by KDHFCO_06730 or KDHFCO_06735.
- Citrate <-> Isocitrate in the cytosol. citrate hydroxymutase (EC 4.2.1.3, 4.2.1.4), encoded by KDHFCO_03380.
- NADP + Isocitrate -> CO2 + 2-Oxoglutarate + NADPH in the cytosol. Isocitrate:NADP+ oxidoreductase (decarboxylating) (EC 1.1.1.42), encoded by KDHFCO_03385.
- NADP + Isocitrate <-> H+ + NADPH + Oxalosuccinate in the cytosol. Isocitrate:NADP+ oxidoreductase (decarboxylating) (EC 1.1.1.42), encoded by KDHFCO_03385.
- H+ + Oxalosuccinate -> CO2 + 2-Oxoglutarate in the cytosol. oxalosuccinate carboxy-lyase (2-oxoglutarate-forming) (EC 1.1.1.42), encoded by KDHFCO_03385.
- NADP + D-threo-Isocitric acid <-> H+ + NADPH + Oxalosuccinate in the cytosol. Isocitrate:NADP+ oxidoreductase (EC 1.1.1.42), encoded by KDHFCO_03385.
- NADP + D-erythro-Isocitric acid <-> H+ + NADPH + Oxalosuccinate in the cytosol. Isocitrate:NADP+ oxidoreductase (EC 1.1.1.42), encoded by KDHFCO_03385.
- Isocitrate <-> H2O + cis-Aconitate in the cytosol. isocitrate hydro-lyase (cis-aconitate-forming) (EC 4.2.1.3, 4.2.1.4), encoded by KDHFCO_03380.
- Citrate <-> H2O + cis-Aconitate in the cytosol. citrate hydro-lyase (cis-aconitate-forming) (EC 4.2.1.3, 4.2.1.4), encoded by KDHFCO_03380.
- D-threo-Isocitric acid <-> H2O + cis-Aconitate in the cytosol. isocitrate hydro-lyase (cis-aconitate-forming) (EC 4.2.1.3, 4.2.1.4), encoded by KDHFCO_03380.
- D-erythro-Isocitric acid <-> H2O + cis-Aconitate in the cytosol. isocitrate hydro-lyase (cis-aconitate-forming) (EC 4.2.1.3, 4.2.1.4), encoded by KDHFCO_03380.
- Citrate <-> D-threo-Isocitric acid in the cytosol. citrate hydroxymutase (EC 4.2.1.3, 4.2.1.4), encoded by KDHFCO_03380.
- NADP + D-threo-Isocitric acid -> CO2 + 2-Oxoglutarate + NADPH in the cytosol. Isocitrate:NADP+ oxidoreductase (decarboxylating) (EC 1.1.1.42), encoded by KDHFCO_03385.
- Citrate <-> D-erythro-Isocitric acid in the cytosol. citrate hydroxymutase (EC 4.2.1.3, 4.2.1.4), encoded by KDHFCO_03380.
- NADP + D-erythro-Isocitric acid -> CO2 + 2-Oxoglutarate + NADPH in the cytosol. Isocitrate:NADP+ oxidoreductase (decarboxylating) (EC 1.1.1.42), encoded by KDHFCO_03385.
- L-Malate <-> H2O + Fumarate in the cytosol. (S)-malate hydro-lyase (fumarate-forming) (EC 4.2.1.2), no gene assigned.
- Fumarate + Menaquinol 8 -> Succinate + Menaquinone 8 in the cytosol. fumarate reductase (EC 1.3.5.1), encoded by KDHFCO_02040 and KDHFCO_07510.
- Succinate + Ubiquinone-8 -> Fumarate + Ubiquinol-8 in the cytosol. fumarate reductase complex (i.e. FRD, involved in anaerobic respiration, repressed in aerobic respiration) (EC 1.3.5.1), no gene assigned.
- Fumarate + 2-Demethylmenaquinol 8 -> Succinate + 2-Demethylmenaquinone 8 in the cytosol. fumarate reductase (EC 1.3.5.1), encoded by KDHFCO_02040 and KDHFCO_07510.
- Succinate + Ubiquinone-6 -> Fumarate + Ubiquinol-6 in the cytosol. Succinic dehydrogenase (EC 1.3.5.1), no gene assigned.
- Fumarate [cytosol] + mql7 [extracellular space] <-> Succinate [cytosol] + Menaquinone 7 [extracellular space]. succinate dehydrogenase (menaquinol 7:0 proton) (EC 1.3.5.1), encoded by KDHFCO_02040 and KDHFCO_07510.
- Fumarate [cytosol] + methymenaquinol 7 [extracellular space] -> Succinate [cytosol] + methylmenaquinone 7 [extracellular space]. succinate dehydrogenase (methylmenaquinol 7: 0proton) (EC 1.3.5.1), encoded by KDHFCO_02040 and KDHFCO_07510.

Genes: KDHFCO_03385, KDHFCO_06730, KDHFCO_06735, KDHFCO_03380, KDHFCO_02040, KDHFCO_07510